One subsystem of Salmonella typhimurium LT2 SEED model (ModelSEED/ProjectNotebooks), a genome-scale metabolic model of Salmonella enterica subsp. enterica serovar Typhimurium str. LT2: 3 reactions and 6 genes.

1. D-Mannose-6-phosphate ketol-isomerase, EC 5.3.1.8
   D-mannose-6-phosphate ⇌ D-fructose-6-phosphate  (cytosol)
   Genes: peg.1419 or peg.3925

2. D-Mannose 6-phosphate 1,6-phosphomutase, EC 5.4.2.8
   D-mannose-6-phosphate ⇌ D-Mannose1-phosphate  (cytosol)
   Genes: peg.2008 or peg.2029

3. GDP:D-mannose-1-phosphate guanylyltransferase, EC 2.7.7.22
   GDP + D-Mannose1-phosphate ⇌ Phosphate + H+ + GDP-mannose  (cytosol)
   Genes: peg.2009 or peg.2030

Subsystem: Mannose Metabolism